371601.815 (emmamglass/ProbioticsAndWomensHealth): Vitamin B6 metabolism
Organism: Bacteroides xylanisolvens
13 reactions and 9 genes.
The model file names no subsystems; reactions are grouped by the subsystem or pathway that their identifiers have in BiGG, VMH, KEGG or MetaCyc, so a group may be only a fragment of its pathway.
The model names genes by KEGG entries, such as bxy:BXY_45830. These are probably homologs, not this organism's own genes.

1. Pyridoxine:oxygen oxidoreductase (deaminating) (rxn01252_c), EC 1.1.3.12, 1.4.3.5
   Pyridoxol + O2 → Pyridoxal + H2O2  (cytosol)
   Genes: bxy:BXY_45830 or elm:ELI_2115

2. Rxnbwi-11.D (rxn38691_c), EC 2.7.1.35
   ATP + Pyridoxal ⇌ ADP + Pyridoxal phosphate + H+  (cytosol)
   Genes: bxy:BXY_35680

3. Pyridoxamine:oxygen oxidoreductase (deaminating) (rxn01251_c), EC 1.4.3.5
   PM + H2O + O2 → NH3 + H2O2 + Pyridoxal  (cytosol)
   Genes: bxy:BXY_45830 or elm:ELI_2115

4. NAD-dependent threonine 4-phosphate dehydrogenase (rxn03951_c), EC 1.1.1.262
   4-(Phosphonooxy)-threonine + NAD ⇌ 2-Amino-3-oxo-4-phosphonooxybutyrate + NADH + H+  (cytosol)
   Genes: bth:BT_4374

5. rxn05116 (rxn05116_c)
   H+ + 2-Amino-3-oxo-4-phosphonooxybutyrate → CO2 + 3-Amino-2-oxopropyl phosphate  (cytosol)
   Genes: bth:BT_4374

6. pyridoxine 5'-phosphate synthase (rxn04070_c), EC 2.6.99.2
   3-Amino-2-oxopropyl phosphate + 1-deoxy-D-xylulose5-phosphate → 2 H2O + Phosphate + H+ + Pyridoxine phosphate  (cytosol)
   Genes: bxy:BXY_30290 or tmai:FVE67_08010

7. 1.4.3.5 (Plastidal) (rxn38693_c)
   Pyridoxine phosphate + O2 → Pyridoxal phosphate + H2O2  (cytosol)
   Genes: bxy:BXY_45830 or elm:ELI_2115

8. 2.7.1.35 (Plastidal) (rxn38692_c), EC 2.7.1.-
   ATP + Pyridoxol ⇌ ADP + H+ + Pyridoxine phosphate  (cytosol)
   Genes: bxy:BXY_35680

9. 2.7.1.35 (Plastidal) (rxn38694_c)
   ATP + PM ⇌ ADP + H+ + Pyridoxamine phosphate  (cytosol)
   Genes: bxy:BXY_35680

10. 1.4.3.5 (Plastidal) (rxn31960_c)
   Pyridoxamine phosphate + H2O + O2 → NH3 + Pyridoxal phosphate + H2O2  (cytosol)
   Genes: bxy:BXY_45830 or elm:ELI_2115

11. O-Phospho-4-hydroxy-L-threonine phospho-lyase (adding water) (rxn03446_c), EC 4.2.3.1
   H2O + 4-(Phosphonooxy)-threonine → 4-Hydroxy-L-threonine + Phosphate  (cytosol)
   Genes: bxy:BXY_09930

12. 4-phospho-D-erythronate:NAD+ 2-oxidoreductase (rxn02939_c), EC 1.1.1.290
   4-Phosphoerythronate + NAD ⇌ 2-Oxo-3-hydroxy-4-phosphobutanoate + NADH + H+  (cytosol)
   Genes: bcae:A4V03_19195

13. O-Phospho-4-hydroxy-L-threonine:2-oxoglutarate aminotransferase (rxn03445_c), EC 2.6.1.52
   4-(Phosphonooxy)-threonine + 2-Oxoglutarate ⇌ L-Glutamate + 2-Oxo-3-hydroxy-4-phosphobutanoate  (cytosol)
   Genes: bcae:A4V03_07225